# D-Amino acid metabolism - Streptococcus pyogenes M1 476 (serotype M1)
KEGG pathway spym00470
Organism: Streptococcus pyogenes M1 476 (serotype M1) (Prokaryotes > Bacteria > Bacilli > Streptococcus)
Genes are placed on KEGG's reference pathway by orthology. The organism may not use every step.
Only part of this genome's gene assignments is listed here.
Class: Metabolism > Metabolism of other amino acids

Reactions
  L-Alanine <=> D-Alanine (R00401, EC 5.1.1.1). Catalysed by alanine racemase: al (M1GAS476_1611).
  D-Alanine => D-Alanyl-D-alanine. ATP + 2 D-Alanine <=> ADP + Orthophosphate + D-Alanyl-D-alanine (R01150, EC 6.3.2.4). Catalysed by D-alanine-D-alanine ligase: ddl (M1GAS476_1220).
  D-Alanine => O-D-Alanyl-poly(ribitol phosphate). ATP + D-Alanine + Poly(ribitol phosphate) <=> AMP + Diphosphate + O-D-Alanyl-poly(ribitol phosphate) (R02718, EC 6.1.1.13). Catalysed by D-alanine--poly(phosphoribitol) ligase subunit 1: dltA (M1GAS476_1132).
  D-Glutamate => UDP-N-acetylmuramoyl-L-alanyl-D-glutamate. ATP + UDP-N-acetylmuramoyl-L-alanine + D-Glutamate <=> ADP + Orthophosphate + UDP-N-acetylmuramoyl-L-alanyl-D-glutamate (R02783, EC 6.3.2.9). Catalysed by UDP-N-acetylmuramoylalanine--D-glutamate ligase: murD (M1GAS476_1319).
  L-Glutamate <=> D-Glutamate (R00260, EC 5.1.1.3). Catalysed by glutamate racemase: glr (M1GAS476_0368).
